Ubiquinone and other terpenoid-quinone biosynthesis in an organism or community that the file does not name
Subsystem of S47_minglc_871_04-11-2021 (andreas-wagner-uzh/community-assembly-2022), a genome-scale metabolic model of an organism or community that the file does not name. It holds 3 reactions.
The model file names no subsystems; reactions are grouped by the subsystem or pathway that their identifiers have in BiGG, VMH, KEGG or MetaCyc, so a group may be only a fragment of its pathway.

1. 4-hydroxycinnamate formation
   HPL → H2O + 4-Coumarate  (cytosol)

2. trans-cinnamate,NADPH:oxygen oxidoreductase (4-hydroxylating)
   NADPH + O2 + H+ + cinnm → H2O + NADP + 4-Coumarate  (cytosol)

3. rxn03394
   NADPH + O2 + H+ + 2-Octaprenylphenol → H2O + NADP + 2-Octaprenyl-6-hydroxyphenol  (cytosol)